One subsystem of Model Exported from COBRA Toolbox (hongzhonglu/yeast_GEM_multi_omics_analysis), a genome-scale metabolic model of Saccharomyces cerevisiae S288C: 10 reactions and 7 genes.

reaction | equation | compartment | EC | gene rule | PMID
aldehyde dehydrogenase (tryptophol, NAD) | H+ + indol-3-ylacetaldehyde + NADH → NAD + tryptophol | cytoplasm | - | ADH5 or SFA1 or ADH1 | -
aldehyde dehydrogenase (tryptophol, NAD) | H+ + indol-3-ylacetaldehyde + NADH → NAD + tryptophol | cytoplasm | - | ADH4 or ADH3 | -
formaldehyde dehydrogenase | formaldehyde + glutathione + NAD → H+ + NADH + S-formylglutathione | cytoplasm | - | SFA1 | -
tyrosine transaminase | 3-(4-hydroxyphenyl)pyruvate + L-glutamate ⇌ 2-oxoglutarate + L-tyrosine | cytoplasm | - | ARO8 | -
tyrosine transaminase | 3-(4-hydroxyphenyl)pyruvate + L-glutamate → 2-oxoglutarate + L-tyrosine | cytoplasm | - | AAT2 | -
acid phosphatase / phosphotransferase | H2O + O(4)-phospho-L-tyrosine → L-tyrosine + phosphate | cytoplasm | - | - | -
4-Hydroxyphenylpyruvate:oxygen oxidoreductase (hydroxylating,decarboxylating) | 3-(4-hydroxyphenyl)pyruvate + oxygen → CO2 + homogentisate | cytoplasm | - | - | -
Homogentisate:oxygen 1,2-oxidoreductase (decyclizing) | oxygen + homogentisate → H+ + 4-maleylacetoacetate | cytoplasm | - | - | -
4-Maleylacetoacetate cis-trans-isomerase | 4-maleylacetoacetate → 4-fumarylacetoacetate | cytoplasm | - | - | -
4-fumarylacetoacetate fumarylhydrolase | H2O + 4-fumarylacetoacetate → fumarate + H+ + acetoacetate | cytoplasm | - | - | -

Subsystem: Tyrosine metabolism